Purine and Pyrimidine Biosynthesis in an organism or community that the file does not name
Subsystem of Halomonas_RAST (EnuhBlaise/Halomonas-elongata-Genome-Scale-Model), a genome-scale metabolic model of an organism or community that the file does not name. It holds 20 reactions and 24 genes.
The model file names no subsystems; reactions are grouped by the subsystem or pathway that their identifiers have in BiGG, VMH, KEGG or MetaCyc, so a group may be only a fragment of its pathway.

- L-Aspartate + GTP + IMP → N6-(1,2-Dicarboxyethyl)-AMP + GDP + 2 H+ + Phosphate in the cytosol. Adenylosuccinate synthase (EC 6.3.4.4), encoded by fig_6666666_879901_peg_2008.
- N6-(1,2-Dicarboxyethyl)-AMP ⇌ AMP + Fumarate in the cytosol. Adenylsuccinate lyase (EC 4.3.2.2), encoded by fig_6666666_879901_peg_3583.
- (S)-2-[5-Amino-1-(5-phospho-D-ribosyl)imidazole-4-carboxamido]succinate ⇌ 5-Amino-1-(5-Phospho-D-ribosyl)imidazole-4-carboxamide + Fumarate in the cytosol. Adenylosuccinate lyase (EC 4.3.2.2), encoded by fig_6666666_879901_peg_3583.
- 10-Formyltetrahydrofolate + 5-Amino-1-(5-Phospho-D-ribosyl)imidazole-4-carboxamide ⇌ 5-Formamido-1-(5-phospho-D-ribosyl)imidazole-4-carboxamide + 5,6,7,8-Tetrahydrofolate in the cytosol. Phosphoribosylaminoimidazolecarboxamide formyltransferase (EC 2.1.2.3), encoded by fig_6666666_879901_peg_2330.
- H2O + IMP ⇌ 5-Formamido-1-(5-phospho-D-ribosyl)imidazole-4-carboxamide in the cytosol. IMP cyclohydrolase (EC 3.5.4.10), encoded by fig_6666666_879901_peg_2330.
- 10-Formyltetrahydrofolate + N1-(5-Phospho-D-ribosyl)glycinamide ⇌ N2-Formyl-N1-(5-phospho-D-ribosyl)glycinamide + H+ + 5,6,7,8-Tetrahydrofolate in the cytosol. Phosphoribosylglycinamide formyltransferase (EC 2.1.2.2), encoded by fig_6666666_879901_peg_29.
- ATP + N2-Formyl-N1-(5-phospho-D-ribosyl)glycinamide + L-Glutamine + H2O → ADP + 2-(Formamido)-N1-(5-phospho-D-ribosyl)acetamidine + L-Glutamate + H+ + Phosphate in the cytosol. Phosphoribosylformylglycinamidine synthase (EC 6.3.5.3), encoded by fig_6666666_879901_peg_2527.
- ATP + 2-(Formamido)-N1-(5-phospho-D-ribosyl)acetamidine → ADP + 5-amino-1-(5-phospho-D-ribosyl)imidazole + 2 H+ + Phosphate in the cytosol. Phosphoribosylaminoimidazole synthase (EC 6.3.3.1), encoded by fig_6666666_879901_peg_28.
- L-Aspartate + Carbamoyl phosphate → N-Carbamoyl-L-aspartate + H+ + Phosphate in the cytosol. Aspartate carbamoyltransferase (EC 2.1.3.2), encoded by fig_6666666_879901_peg_752.
- (S)-Dihydroorotate + H2O ⇌ N-Carbamoyl-L-aspartate + H+ in the cytosol. Dihydroorotase (EC 3.5.2.3), encoded by fig_6666666_879901_peg_1248 or fig_6666666_879901_peg_3933 or fig_6666666_879901_peg_921.
- ATP + L-Glutamine + H2O + UTP → ADP + CTP + L-Glutamate + 2 H+ + Phosphate in the cytosol. CTP synthase (glutamine) (EC 6.3.4.2), encoded by fig_6666666_879901_peg_2465.
- (S)-Dihydroorotate + O2 → Hydrogen peroxide + Orotate in the cytosol. Dihydoorotic acid dehydrogenase  irreversible (EC 1.3.99.11), encoded by fig_6666666_879901_peg_3605.
- Orotidine 5'-phosphate + Diphosphate ⇌ Orotate + 5-Phospho-alpha-D-ribose 1-diphosphate in the cytosol. Orotate phosphoribosyltransferase (EC 2.4.2.10), encoded by fig_6666666_879901_peg_3973.
- L-Glutamine + H2O + 5-Phospho-alpha-D-ribose 1-diphosphate → L-Glutamate + Diphosphate + 5-Phospho-beta-D-ribosylamine in the cytosol. Glutamine phosphoribosyldiphosphate amidotransferase (EC 2.4.2.14), encoded by fig_6666666_879901_peg_78.
- ATP + Glycine + 5-Phospho-beta-D-ribosylamine ⇌ ADP + N1-(5-Phospho-D-ribosyl)glycinamide + H+ + Phosphate in the cytosol. Phosphoribosylglycinamide synthase (EC 6.3.4.13), encoded by fig_6666666_879901_peg_1799.
- H2O + IMP + NAD+ → H+ + NADH + Xanthosine 5'-phosphate in the cytosol. IMP dehydrogenase (EC 1.1.1.205), encoded by fig_6666666_879901_peg_1141 or fig_6666666_879901_peg_3685 or fig_6666666_879901_peg_3783.
- ATP + Ammonium + Xanthosine 5'-phosphate → AMP + GMP + 2 H+ + Diphosphate in the cytosol. GMP synthase (EC 6.3.5.2), encoded by fig_6666666_879901_peg_1222 or fig_6666666_879901_peg_1936.
- ATP + L-Glutamine + H2O + Xanthosine 5'-phosphate → AMP + L-Glutamate + GMP + 2 H+ + Diphosphate in the cytosol. GMP synthase (EC 6.3.5.2), encoded by fig_6666666_879901_peg_1140 or fig_6666666_879901_peg_1222 or fig_6666666_879901_peg_1936 or fig_6666666_879901_peg_2165.
- H+ + Orotidine 5'-phosphate → CO2 + UMP in the cytosol. Orotidine-5'-phosphate decarboxylase (EC 4.1.1.23), encoded by fig_6666666_879901_peg_943.
- 5-amino-1-(5-phospho-D-ribosyl)imidazole-4-carboxylate + L-Aspartate + ATP → (S)-2-[5-Amino-1-(5-phospho-D-ribosyl)imidazole-4-carboxamido]succinate + ADP + H+ + Phosphate in the cytosol. Phosphoribosylaminoimidazolesuccinocarboxamide synthase (EC 6.3.2.6), encoded by fig_6666666_879901_peg_2768.